Purine metabolism in an organism or community that the file does not name
Subsystem of Model Exported from COBRA Toolbox (emilpaulitz/PCM), a genome-scale metabolic model of an organism or community that the file does not name. It holds 56 reactions and 25 genes.

- (2S)-2-[5-amino-1-(5-O-phosphonato-beta-D-ribosyl)imidazole-4-carboxamido]succinate + 1.83548 prot_G00081 -> 5-amino-1-(5-phospho-D-ribosyl)imidazole-4-carboxamide + Fumarate in the chloroplast. 1-(5'-phosphoribosyl)-5-amino-4-(N-succinocarboxamide)-imidazole AMP-lyase (EC 4.3.2.2), encoded by ATBla_1_1G41400. Rhea 23920, 23921; KEGG R04559; MetaNetX MNXR189171.
- (2S)-2-[5-amino-1-(5-O-phosphonato-beta-D-ribosyl)imidazole-4-carboxamido]succinate + 1.85363 prot_G01068 -> 5-amino-1-(5-phospho-D-ribosyl)imidazole-4-carboxamide + Fumarate in the chloroplast. 1-(5'-phosphoribosyl)-5-amino-4-(N-succinocarboxamide)-imidazole AMP-lyase (EC 4.3.2.2), encoded by ATBla_1_4G25630. Rhea 23920, 23921; KEGG R04559; MetaNetX MNXR189171.
- Aspartate + Inosine 5-Monophosphate + Guanosine triphosphate + 2.22742 prot_G00896 -> Orthophosphate + 2 H+, proton + adenylo-succinate + Guanosine diphosphate in the chloroplast. IMP_L-Aspartate ligase (EC 6.3.4.4), encoded by ATBla_1_3G53010. Rhea 15753, 15754; KEGG R01135; MetaNetX MNXR192666.
- Adenosine 5-monophosphate + H2O, water + H+, proton + 0.44804 prot_standard -> Inosine 5-Monophosphate + Ammonia in the chloroplast. AMP aminohydrolase (EC 3.5.4.17, 3.5.4.6), no gene assigned. Rhea 14777, 14778; KEGG R00181; MetaNetX MNXR190279. Evidence and GPR from Uniprot or BRENDA
- H2O, water + Inosine 5-Monophosphate + 1.74832 prot_G00560 -> 5-Formamidoimidazole-4-carboxamide ribotide in the chloroplast. IMP 1,2-hydrolase (decyclizing) (EC 3.5.4.10), encoded by ATBla_1_2G34300. Rhea 18445, 18446; KEGG R01127; MetaNetX MNXR188247.
- 5-Formamidoimidazole-4-carboxamide ribotide + 1.74832 prot_G00560 -> H2O, water + Inosine 5-Monophosphate in the chloroplast. IMP 1,2-hydrolase (decyclizing) (reversible) (EC 3.5.4.10), encoded by ATBla_1_2G34300. Rhea 18445, 18446; KEGG R01127; MetaNetX MNXR188247.
- H2O, water + Adenosine 5-triphosphate + 0.44804 prot_standard -> Adenosine 5-monophosphate + Diphosphate, Pyrophosphate + H+, proton in the chloroplast. ATP pyrophosphohydrolase (EC 3.1.4.1, 3.6.1.8, 3.6.1.9), no gene assigned. Rhea 14245, 14246; KEGG R00087; MetaNetX MNXR145807.
- Adenosine 5-monophosphate + Adenosine 5-triphosphate + 0.0174127 prot_G01205 -> 2 Adenosine 5-diphosphate in the chloroplast. ATP:AMP phosphotransferase (EC 2.7.4.3), encoded by ATBla_1_5G35610. Rhea 12973, 12974; KEGG R00127; MetaNetX MNXR95450.
- 2 Adenosine 5-diphosphate + 0.0174127 prot_G01205 -> Adenosine 5-monophosphate + Adenosine 5-triphosphate in the chloroplast. ATP:AMP phosphotransferase (reversible) (EC 2.7.4.3), encoded by ATBla_1_5G35610. Rhea 12973, 12974; KEGG R00127; MetaNetX MNXR95450.
- Adenosine 5-monophosphate + H2O, water + 0.44804 prot_standard -> Orthophosphate + Adenosine in the chloroplast. adenosine 5'-monophosphate phosphohydrolase (EC 3.1.3.5), no gene assigned. Rhea 29375, 29376; KEGG R00183; MetaNetX MNXR188533. Evidence and GPR from Uniprot or BRENDA
- Adenosine 5-triphosphate + Adenosine + 0.44804 prot_standard -> Adenosine 5-monophosphate + Adenosine 5-diphosphate + H+, proton in the chloroplast. ATP:adenosine 5'-phosphotransferase (EC 2.7.1.20), no gene assigned. Rhea 20824, 20825; KEGG R00185; MetaNetX MNXR190585. Evidence and GPR from Uniprot or BRENDA
- Adenosine 5-monophosphate + Diphosphate, Pyrophosphate + 0.0271564 prot_P31166 -> Adenine + 5-Phosphoribosyl 1-pyrophosphate in the chloroplast. AMP:diphosphate phospho-D-ribosyltransferase (EC 2.4.2.7), encoded by At1g27450. Rhea 16609, 16610; KEGG R00190; MetaNetX MNXR190607.
- Adenine + 5-Phosphoribosyl 1-pyrophosphate + 0.785876 prot_P31166 -> Adenosine 5-monophosphate + Diphosphate, Pyrophosphate in the chloroplast. AMP:diphosphate phospho-D-ribosyltransferase (reversible) (EC 2.4.2.7), encoded by At1g27450. Rhea 16609, 16610; KEGG R00190; MetaNetX MNXR190607.
- Diphosphate, Pyrophosphate + H+, proton + Guanosine diphosphate + 0.44804 prot_standard -> H2O, water + Guanosine 3',5'-bis(diphosphate) in the chloroplast. guanosine-3',5'-bis(diphosphate) 3'-diphosphohydrolase (reversible) (EC 3.1.7.2), no gene assigned. Rhea 14253, 14254; KEGG R00336; MetaNetX MNXR188692. Evidence and GPR from Uniprot or BRENDA
- H2O, water + Guanosine triphosphate + 0.44804 prot_standard -> Orthophosphate + H+, proton + Guanosine diphosphate in the chloroplast. GTP phosphohydrolase (EC 3.6.1.5, 3.6.5.1, 3.6.5.2, 3.6.5.3), no gene assigned. Rhea 19669, 19670; KEGG R00335; MetaNetX MNXR188537. Imported from aragem model, gpr from Uniprot
- Adenosine 5-diphosphate + 2 H+, proton + Guanosine diphosphate + 0.126103 prot_Q94JM2 -> Adenosine 5-triphosphate + GMP in the chloroplast. ATP:GMP phosphotransferase (reversible) (EC 2.7.4.8), encoded by At3g06200. Rhea 20780, 20781; KEGG R00332; MetaNetX MNXR188119. Imported from aragem model, gpr from Uniprot
- Adenosine 5-triphosphate + Guanosine diphosphate + 0.00284732 prot_G01440 -> Adenosine 5-diphosphate + Guanosine triphosphate in the chloroplast. ATP:GDP phosphotransferase (EC 2.7.4.6), encoded by ATBla_1_5G61990. Rhea 27686, 27687; KEGG R00330; MetaNetX MNXR190718.
- Adenosine 5-diphosphate + ITP + 0.00284732 prot_G01440 -> Adenosine 5-triphosphate + H+, proton + IDP in the chloroplast. ATP:IDP phosphotransferase (reversible) (EC 2.7.4.6), encoded by ATBla_1_5G61990. Rhea 30347, 30348; KEGG R00722; MetaNetX MNXR189751.
- Adenosine 5-triphosphate + GMP + 0.126103 prot_Q94JM2 -> Adenosine 5-diphosphate + 2 H+, proton + Guanosine diphosphate in the chloroplast. ATP:GMP phosphotransferase (EC 2.7.4.8), encoded by At3g06200. Rhea 20780, 20781; KEGG R00332; MetaNetX MNXR188119. Imported from aragem model, gpr from Uniprot
- Adenosine 5-diphosphate + Thioredoxin + 0.44804 prot_standard -> H2O, water + dADP + Thioredoxin disulfide in the chloroplast. 2'-deoxyadenosine 5'-diphosphate:oxidized-thioredoxin 2'-oxidoreductase (EC 1.17.4.1), no gene assigned. KEGG R02017; MetaNetX MNXR146315. Evidence and GPR from Uniprot or BRENDA
- H2O, water + Guanosine 3',5'-bis(diphosphate) + 0.44804 prot_standard -> Diphosphate, Pyrophosphate + H+, proton + Guanosine diphosphate in the chloroplast. guanosine-3',5'-bis(diphosphate) 3'-diphosphohydrolase (EC 3.1.7.2), no gene assigned. Rhea 14253, 14254; KEGG R00336; MetaNetX MNXR188692. Evidence and GPR from Uniprot or BRENDA
- Diphosphate, Pyrophosphate + Glutamate + 5-phospho-beta-D-ribosylaminium + 0.00689036 prot_G00526 -> H2O, water + Glutamine + 5-Phosphoribosyl 1-pyrophosphate in the chloroplast. 5-phosphoribosylamine:diphosphate phospho-alpha-D-ribosyltransferase (glutamate-amidating) (EC 2.4.2.14), encoded by ATBla_1_2G16860. Rhea 14905, 14906; KEGG R01072; MetaNetX MNXR188137.
- H2O, water + ADP-ribose + 71.2824 prot_P93740 -> Adenosine 5-monophosphate + 4 H+, proton + D-Ribose 5-phosphate in the chloroplast. ADP-ribose ribophosphohydrolase (EC 3.6.1.13, 3.6.1.21, 3.6.1.53), encoded by At2g42070. Rhea 10412, 10413; KEGG R01054; MetaNetX MNXR152012. Imported from aragem model, gpr from Uniprot
- Adenosine 5-triphosphate + 3 H+, proton + Adenosine 5-phosphosulfate + 0.165483 prot_Q43295 -> Adenosine 5-diphosphate + 3'-Phosphoadenylyl sulfate in the chloroplast. ATP:adenylylsulfate 3'-phosphotransferase (EC 2.7.1.25), encoded by At2g14750. Rhea 24152, 24153; KEGG R00509; MetaNetX MNXR190488. Imported from aragem model, gpr from Uniprot
- Adenosine 5-triphosphate + 3 H+, proton + Adenosine 5-phosphosulfate + 0.17765 prot_O49196 -> Adenosine 5-diphosphate + 3'-Phosphoadenylyl sulfate in the chloroplast. ATP:adenylylsulfate 3'-phosphotransferase (EC 2.7.1.25), encoded by At4g39940. Rhea 24152, 24153; KEGG R00509; MetaNetX MNXR190488. Imported from aragem model, gpr from Uniprot
- Adenosine 5-triphosphate + 3 H+, proton + Adenosine 5-phosphosulfate + 0.18925 prot_Q84JF0 -> Adenosine 5-diphosphate + 3'-Phosphoadenylyl sulfate in the chloroplast. ATP:adenylylsulfate 3'-phosphotransferase (EC 2.7.1.25), encoded by At5g67520. Rhea 24152, 24153; KEGG R00509; MetaNetX MNXR190488. Imported from aragem model, gpr from Uniprot
- Adenosine 5-triphosphate + H+, proton + IDP + 0.00284732 prot_G01440 -> Adenosine 5-diphosphate + ITP in the chloroplast. ATP:IDP phosphotransferase (EC 2.7.4.6), encoded by ATBla_1_5G61990. Rhea 30347, 30348; KEGG R00722; MetaNetX MNXR189751.
- 2 H+, proton + D-Ribose 5-phosphate + 0.0474518 prot_Q9SCY0 -> alpha-D-Ribose 1-phosphate in the chloroplast. D-Ribose 1,5-phosphomutase (reversible) (EC 5.4.2.2), encoded by At5g51820. Rhea 18793, 18794; KEGG R01057; MetaNetX MNXR189820.
- alpha-D-Ribose 1-phosphate + 0.0474518 prot_Q9SCY0 -> 2 H+, proton + D-Ribose 5-phosphate in the chloroplast. D-Ribose 1,5-phosphomutase (EC 5.4.2.2), encoded by At5g51820. Rhea 18793, 18794; KEGG R01057; MetaNetX MNXR189820.
- H2O, water + H+, proton + Inosine 5-Monophosphate + NAD+ + 0.44804 prot_standard -> NADH + Xanthosine 5'-phosphate in the chloroplast. IMP:NAD+ oxidoreductase (EC 1.1.1.205), no gene assigned. Rhea 11708, 11709; KEGG R01130; MetaNetX MNXR188253. Evidence and GPR from Uniprot or BRENDA
- NADH + Xanthosine 5'-phosphate + 0.44804 prot_standard -> H2O, water + H+, proton + Inosine 5-Monophosphate + NAD+ in the chloroplast. IMP:NAD+ oxidoreductase (reversible) (EC 1.1.1.205), no gene assigned. Rhea 11708, 11709; KEGG R01130; MetaNetX MNXR188253. Evidence and GPR from Uniprot or BRENDA
- H2O, water + ADP-ribose + 79.2917 prot_Q9SZ63 -> Adenosine 5-monophosphate + 4 H+, proton + D-Ribose 5-phosphate in the chloroplast. ADP-ribose ribophosphohydrolase (EC 3.6.1.13, 3.6.1.21, 3.6.1.53), encoded by At4g11980. Rhea 10412, 10413; KEGG R01054; MetaNetX MNXR152012. Imported from aragem model, gpr from Uniprot
- Adenosine 5-triphosphate + H+, proton + Guanosine + 0.44804 prot_standard -> Adenosine 5-diphosphate + GMP in the chloroplast. ATP:guanosine 5'-phosphotransferase (EC 2.7.1.73), no gene assigned. Rhea 27710, 27711; KEGG R01228; MetaNetX MNXR188159. Evidence and GPR from Uniprot or BRENDA
- H2O, water + GMP + 0.44804 prot_standard -> Orthophosphate + 2 H+, proton + Guanosine in the chloroplast. guanosine 5'-monophosphate phosphohydrolase (EC 3.1.3.5), no gene assigned. Rhea 27714, 27715; KEGG R01227; MetaNetX MNXR188143. Evidence and GPR from Uniprot or BRENDA
- Adenosine 5-triphosphate + H+, proton + dGDP + 0.00342846 prot_O49203 -> Adenosine 5-diphosphate + dGTP in the chloroplast. ATP:dGDP phosphotransferase (EC 2.7.4.6), encoded by At4g11010. Rhea 27690, 27691; KEGG R01857; MetaNetX MNXR96118.
- Adenosine 5-triphosphate + H+, proton + dGDP + 0.00343365 prot_Q8LAH8 -> Adenosine 5-diphosphate + dGTP in the chloroplast. ATP:dGDP phosphotransferase (EC 2.7.4.6), encoded by At4g23900. Rhea 27690, 27691; KEGG R01857; MetaNetX MNXR96118.
- Adenosine 5-triphosphate + H+, proton + dGDP + 0.00340394 prot_O64903 -> Adenosine 5-diphosphate + dGTP in the chloroplast. ATP:dGDP phosphotransferase (EC 2.7.4.6), encoded by At5g63310. Rhea 27690, 27691; KEGG R01857; MetaNetX MNXR96118.
- 3 H+, proton + Thioredoxin + Guanosine diphosphate + 0.44804 prot_standard -> H2O, water + Thioredoxin disulfide + dGDP in the chloroplast. 2'-deoxyguanosine 5'-diphosphate:oxidized-thioredoxin 2'-oxidoreductase (EC 1.17.4.1), no gene assigned. KEGG R02019; MetaNetX MNXR146321. Evidence and GPR from Uniprot or BRENDA
- H2O, water + Glutamine + 5-Phosphoribosyl 1-pyrophosphate + 0.00689036 prot_G00526 -> Diphosphate, Pyrophosphate + Glutamate + 5-phospho-beta-D-ribosylaminium in the chloroplast. 5-phosphoribosylamine:diphosphate phospho-alpha-D-ribosyltransferase (glutamate-amidating) (reversible) (EC 2.4.2.14), encoded by ATBla_1_2G16860. Rhea 14905, 14906; KEGG R01072; MetaNetX MNXR188137.
- Diphosphate, Pyrophosphate + Glutamate + 5-phospho-beta-D-ribosylaminium + 0.00679554 prot_G01041 -> H2O, water + Glutamine + 5-Phosphoribosyl 1-pyrophosphate in the chloroplast. 5-phosphoribosylamine:diphosphate phospho-alpha-D-ribosyltransferase (glutamate-amidating) (EC 2.4.2.14), encoded by ATBla_1_4G41720. Rhea 14905, 14906; KEGG R01072; MetaNetX MNXR188137.
- H2O, water + Glutamine + 5-Phosphoribosyl 1-pyrophosphate + 0.00679554 prot_G01041 -> Diphosphate, Pyrophosphate + Glutamate + 5-phospho-beta-D-ribosylaminium in the chloroplast. 5-phosphoribosylamine:diphosphate phospho-alpha-D-ribosyltransferase (glutamate-amidating) (reversible) (EC 2.4.2.14), encoded by ATBla_1_4G41720. Rhea 14905, 14906; KEGG R01072; MetaNetX MNXR188137.
- Diphosphate, Pyrophosphate + Glutamate + 5-phospho-beta-D-ribosylaminium + 0.00623544 prot_G01122 -> H2O, water + Glutamine + 5-Phosphoribosyl 1-pyrophosphate in the chloroplast. 5-phosphoribosylamine:diphosphate phospho-alpha-D-ribosyltransferase (glutamate-amidating) (EC 2.4.2.14), encoded by ATBla_1_4G45740. Rhea 14905, 14906; KEGG R01072; MetaNetX MNXR188137.
- H2O, water + Glutamine + 5-Phosphoribosyl 1-pyrophosphate + 0.00623544 prot_G01122 -> Diphosphate, Pyrophosphate + Glutamate + 5-phospho-beta-D-ribosylaminium in the chloroplast. 5-phosphoribosylamine:diphosphate phospho-alpha-D-ribosyltransferase (glutamate-amidating) (reversible) (EC 2.4.2.14), encoded by ATBla_1_4G45740. Rhea 14905, 14906; KEGG R01072; MetaNetX MNXR188137.
- H2O, water + Adenosine 5-triphosphate + Glutamine + Xanthosine 5'-phosphate + 0.44804 prot_standard -> Adenosine 5-monophosphate + Diphosphate, Pyrophosphate + Glutamate + 2 H+, proton + GMP in the chloroplast. xanthosine-5'-phosphate:L-glutamine amido-ligase (AMP-forming) (EC 6.3.5.2), no gene assigned. Rhea 11680, 11681; KEGG R01231; MetaNetX MNXR188149. Evidence and GPR from Uniprot or BRENDA
- H+, proton + 5-amino-1-(5-phosphonato-D-ribosyl)imidazolium-4-carboxylate + 0.209747 prot_G00426 -> 5-Aminoimidazole ribonucleotide + CO2, carbon dioxide in the chloroplast. 1-(5-phospho-D-ribosyl)-5-amino-4-imidazolecarboxylate carboxy-lyase (EC 4.1.1.21), encoded by ATBla_1_2G36850. Rhea 10792, 10793; KEGG R04209; MetaNetX MNXR108735.
- 5-Aminoimidazole ribonucleotide + CO2, carbon dioxide + 0.209747 prot_G00426 -> H+, proton + 5-amino-1-(5-phosphonato-D-ribosyl)imidazolium-4-carboxylate in the chloroplast. 1-(5-phospho-D-ribosyl)-5-amino-4-imidazolecarboxylate carboxy-lyase (reversible) (EC 4.1.1.21), encoded by ATBla_1_2G36850. Rhea 10792, 10793; KEGG R04209; MetaNetX MNXR108735.
- H2O, water + ADP-ribose + 1.50063 prot_Q9SZ63 -> Adenosine 5-monophosphate + 2 H+, proton + alpha-D-Ribose 1-phosphate in the chloroplast. rxn01375 (EC 3.6.1.21), encoded by At4g11980. KEGG R01885; MetaNetX MNXR132688. Imported from aragem model, gpr from Uniprot
- Adenosine 5-triphosphate + Xanthosine 5'-phosphate + Ammonia + 0.44804 prot_standard -> Adenosine 5-monophosphate + Diphosphate, Pyrophosphate + 2 H+, proton + GMP in the chloroplast. xanthosine-5'-phosphate:ammonia ligase (AMP-forming) (EC 6.3.5.2), no gene assigned. Rhea 18301, 18302; KEGG R01230; MetaNetX MNXR188147. Evidence and GPR from Uniprot or BRENDA
- Adenosine 5-triphosphate + dADP + 0.00284732 prot_G01440 -> Adenosine 5-diphosphate + dATP in the chloroplast. ATP:dADP phosphotransferase (EC 2.7.4.6), encoded by ATBla_1_5G61990. Rhea 27674, 27675; KEGG R01137; MetaNetX MNXR101940.
- Adenosine 5-triphosphate + Guanosine triphosphate + 0.174355 prot_Q9SYH1 -> Adenosine 5-monophosphate + Guanosine 3'-diphosphate 5'-triphosphate in the chloroplast. ATP:GTP 3'-diphosphotransferase (EC 2.7.6.5), encoded by At1g54130. Rhea 22088, 22089; KEGG R00429; MetaNetX MNXR188173. Imported from aragem model, gpr from Uniprot
- Adenosine 5-triphosphate + Guanosine triphosphate + 0.172887 prot_Q9LVJ3 -> Adenosine 5-monophosphate + Guanosine 3'-diphosphate 5'-triphosphate in the chloroplast. ATP:GTP 3'-diphosphotransferase (EC 2.7.6.5), encoded by At3g14050. Rhea 22088, 22089; KEGG R00429; MetaNetX MNXR188173. Imported from aragem model, gpr from Uniprot
- Adenosine 5-triphosphate + Guanosine triphosphate + 0.145621 prot_Q84R11 -> Adenosine 5-monophosphate + Guanosine 3'-diphosphate 5'-triphosphate in the chloroplast. ATP:GTP 3'-diphosphotransferase (EC 2.7.6.5), encoded by At3g17470. Rhea 22088, 22089; KEGG R00429; MetaNetX MNXR188173. Imported from aragem model, gpr from Uniprot
- Adenosine 5-triphosphate + Guanosine triphosphate + 0.215857 prot_F4JHA2 -> Adenosine 5-monophosphate + Guanosine 3'-diphosphate 5'-triphosphate in the chloroplast. ATP:GTP 3'-diphosphotransferase (EC 2.7.6.5), encoded by At4g02260. Rhea 22088, 22089; KEGG R00429; MetaNetX MNXR188173. Imported from aragem model, gpr from Uniprot
- Adenosine 5-triphosphate + Formate + 5-phosphoribosylglycineamide + 0.44804 prot_standard -> Adenosine 5-diphosphate + Orthophosphate + H+, proton + 5-phosphoribosyl-formylglycinamide in the chloroplast. formate:N1-(5-phospho-beta-D-ribosyl)glycinamide ligase (ADP-forming) (EC 6.3.1.21), no gene assigned. Rhea 24829, 24830; KEGG R06974; MetaNetX MNXR166374. Evidence and GPR from Uniprot or BRENDA
- adenylo-succinate + 1.83548 prot_G00081 -> Adenosine 5-monophosphate + Fumarate in the chloroplast. N6-(1,2-dicarboxyethyl)AMP AMP-lyase (fumarate-forming) (EC 4.3.2.2), encoded by ATBla_1_1G41400. Rhea 16853, 16854; KEGG R01083; MetaNetX MNXR190613.
- adenylo-succinate + 1.85363 prot_G01068 -> Adenosine 5-monophosphate + Fumarate in the chloroplast. N6-(1,2-dicarboxyethyl)AMP AMP-lyase (fumarate-forming) (EC 4.3.2.2), encoded by ATBla_1_4G25630. Rhea 16853, 16854; KEGG R01083; MetaNetX MNXR190613.

Genes: ATBla_1_3G53010, ATBla_1_5G35610, At1g27450, ATBla_1_5G61990, At3g06200, At1g54130, At3g14050, At3g17470, At4g02260, At2g14750, At4g39940, At5g67520, At2g42070, At4g11980, At5g51820, ATBla_1_2G16860, ATBla_1_4G41720, ATBla_1_4G45740, ATBla_1_1G41400, ATBla_1_4G25630, ATBla_1_2G34300, At4g11010, At4g23900, At5g63310, ATBla_1_2G36850